One subsystem of TBhypo680 (celawson87/reverseEcology), a genome-scale metabolic model of an organism or community that the file does not name: 8 reactions and 9 genes.
The model file names no subsystems; reactions are grouped by the subsystem or pathway that their identifiers have in BiGG, VMH, KEGG or MetaCyc, so a group may be only a fragment of its pathway.

- NADP + beta-D-Glucose 6-phosphate <-> NADPH + H+ + 6-phospho-D-glucono-1-5-lactone in the cytosol. beta-D-Glucose-6-phosphate:NADP+ 1-oxoreductase (EC 1.1.1.49), encoded by TBhypo680_CDS_363.
- deoxyribose-5-phosphate <-> Acetaldehyde + Glyceraldehyde3-phosphate in the cytosol. 2-Deoxy-D-ribose-5-phosphate acetaldehyde-lyase (EC 4.1.2.4), encoded by TBhypo680_CDS_1076.
- Glyceraldehyde3-phosphate + Sedoheptulose7-phosphate <-> ribose-5-phosphate + D-Xylulose5-phosphate in the cytosol. Sedoheptulose-7-phosphate:D-glyceraldehyde-3-phosphate (EC 2.2.1.1), encoded by TBhypo680_CDS_132 or TBhypo680_CDS_956.
- ATP + ribose-5-phosphate <-> AMP + PRPP in the cytosol. ATP:D-ribose-5-phosphate pyrophosphotransferase (EC 2.7.6.1), encoded by TBhypo680_CDS_723.
- ribose-5-phosphate <-> D-Ribulose5-phosphate in the cytosol. D-Ribose-5-phosphate ketol-isomerase (EC 5.3.1.6), encoded by TBhypo680_CDS_863.
- D-Ribulose5-phosphate <-> D-Xylulose5-phosphate in the cytosol. D-Ribulose-5-phosphate 3-epimerase (EC 5.1.3.1), encoded by TBhypo680_CDS_394.
- Glyceraldehyde3-phosphate + Sedoheptulose7-phosphate <-> D-fructose-6-phosphate + D-Erythrose4-phosphate in the cytosol. Sedoheptulose-7-phosphate:D-glyceraldehyde-3-phosphate (EC 2.2.1.2), encoded by TBhypo680_CDS_131.
- NADP + 6-Phospho-D-gluconate -> NADPH + CO2 + D-Ribulose5-phosphate in the cytosol. 6-Phospho-D-gluconate:NADP+ 2-oxidoreductase (decarboxylating) (EC 1.1.1.351, 1.1.1.44), encoded by TBhypo680_CDS_362.

Subsystem: Pentose phosphate pathway